One subsystem of ecModel_batch (SysBioChalmers/EnzymeConstrained_humanModels), a genome-scale metabolic model of Homo sapiens: 757 reactions and 100 genes (part 1 of 4).

1. (arm)
   benzo[a]pyrene + H+ + NADPH + O2 => pmet_HMR_6992  (cytosol)
   Genes: CYP3A43 or CYP3A5 or CYP2C18 or CYP1B1 or CYP2C9 or CYP2C8 or CYP1A1 or CYP3A4 or CYP3A7 or CYP2C19

2. (No1)
   2.1786e-05 prot_Q9HB55 [extracellular] + pmet_HMR_6992 [cytosol] => benzo[a]pyrene-9,10-oxide [cytosol] + H2O [cytosol] + NADP+ [cytosol]
   Genes: CYP3A43

3. HMR_6997
   benzo[a]pyrene-9,10-oxide => 9-hydroxybenzo[a]pyrene  (cytosol)

4. (arm)
   9-hydroxybenzo[a]pyrene + H+ + NADPH + O2 => pmet_HMR_7000  (cytosol)
   Genes: CYP3A43 or CYP3A5 or CYP2C18 or CYP1B1 or CYP2C9 or CYP2C8 or CYP1A1 or CYP3A4 or CYP3A7 or CYP2C19

5. (No1)
   2.1786e-05 prot_Q9HB55 [extracellular] + pmet_HMR_7000 [cytosol] => 9-hydroxybenzo[a]pyrene-4,5-oxide [cytosol] + H2O [cytosol] + NADP+ [cytosol]
   Genes: CYP3A43

6. (No2)
   2.1786e-05 prot_P20815 [extracellular] + pmet_HMR_7000 [cytosol] => 9-hydroxybenzo[a]pyrene-4,5-oxide [cytosol] + H2O [cytosol] + NADP+ [cytosol]
   Genes: CYP3A5

7. (No3)
   2.1786e-05 prot_P33260 [extracellular] + pmet_HMR_7000 [cytosol] => 9-hydroxybenzo[a]pyrene-4,5-oxide [cytosol] + H2O [cytosol] + NADP+ [cytosol]
   Genes: CYP2C18

8. (No4)
   2.1786e-05 prot_Q16678 [extracellular] + pmet_HMR_7000 [cytosol] => 9-hydroxybenzo[a]pyrene-4,5-oxide [cytosol] + H2O [cytosol] + NADP+ [cytosol]
   Genes: CYP1B1

9. (No5)
   1.177e-05 prot_P11712 [extracellular] + pmet_HMR_7000 [cytosol] => 9-hydroxybenzo[a]pyrene-4,5-oxide [cytosol] + H2O [cytosol] + NADP+ [cytosol]
   Genes: CYP2C9

10. (No6)
   2.1786e-05 prot_P10632 [extracellular] + pmet_HMR_7000 [cytosol] => 9-hydroxybenzo[a]pyrene-4,5-oxide [cytosol] + H2O [cytosol] + NADP+ [cytosol]
   Genes: CYP2C8

11. (No7)
   2.1786e-05 prot_P04798 [extracellular] + pmet_HMR_7000 [cytosol] => 9-hydroxybenzo[a]pyrene-4,5-oxide [cytosol] + H2O [cytosol] + NADP+ [cytosol]
   Genes: CYP1A1

12. (No8)
   2.1786e-05 prot_P08684 [extracellular] + pmet_HMR_7000 [cytosol] => 9-hydroxybenzo[a]pyrene-4,5-oxide [cytosol] + H2O [cytosol] + NADP+ [cytosol]
   Genes: CYP3A4

13. (No9)
   2.1786e-05 prot_P24462 [extracellular] + pmet_HMR_7000 [cytosol] => 9-hydroxybenzo[a]pyrene-4,5-oxide [cytosol] + H2O [cytosol] + NADP+ [cytosol]
   Genes: CYP3A7

14. (No10)
   1.177e-05 prot_P33261 [extracellular] + pmet_HMR_7000 [cytosol] => 9-hydroxybenzo[a]pyrene-4,5-oxide [cytosol] + H2O [cytosol] + NADP+ [cytosol]
   Genes: CYP2C19

15. (No2)
   2.1786e-05 prot_P20815 [extracellular] + pmet_HMR_6992 [cytosol] => benzo[a]pyrene-9,10-oxide [cytosol] + H2O [cytosol] + NADP+ [cytosol]
   Genes: CYP3A5

16. (No3)
   2.1786e-05 prot_P33260 [extracellular] + pmet_HMR_6992 [cytosol] => benzo[a]pyrene-9,10-oxide [cytosol] + H2O [cytosol] + NADP+ [cytosol]
   Genes: CYP2C18

17. (No4)
   2.1786e-05 prot_Q16678 [extracellular] + pmet_HMR_6992 [cytosol] => benzo[a]pyrene-9,10-oxide [cytosol] + H2O [cytosol] + NADP+ [cytosol]
   Genes: CYP1B1

18. (No5)
   1.177e-05 prot_P11712 [extracellular] + pmet_HMR_6992 [cytosol] => benzo[a]pyrene-9,10-oxide [cytosol] + H2O [cytosol] + NADP+ [cytosol]
   Genes: CYP2C9

19. (No6)
   2.1786e-05 prot_P10632 [extracellular] + pmet_HMR_6992 [cytosol] => benzo[a]pyrene-9,10-oxide [cytosol] + H2O [cytosol] + NADP+ [cytosol]
   Genes: CYP2C8

20. (No7)
   2.1786e-05 prot_P04798 [extracellular] + pmet_HMR_6992 [cytosol] => benzo[a]pyrene-9,10-oxide [cytosol] + H2O [cytosol] + NADP+ [cytosol]
   Genes: CYP1A1

21. (No8)
   2.1786e-05 prot_P08684 [extracellular] + pmet_HMR_6992 [cytosol] => benzo[a]pyrene-9,10-oxide [cytosol] + H2O [cytosol] + NADP+ [cytosol]
   Genes: CYP3A4

22. (No9)
   2.1786e-05 prot_P24462 [extracellular] + pmet_HMR_6992 [cytosol] => benzo[a]pyrene-9,10-oxide [cytosol] + H2O [cytosol] + NADP+ [cytosol]
   Genes: CYP3A7

23. (No10)
   1.177e-05 prot_P33261 [extracellular] + pmet_HMR_6992 [cytosol] => benzo[a]pyrene-9,10-oxide [cytosol] + H2O [cytosol] + NADP+ [cytosol]
   Genes: CYP2C19

24. (arm)
   benzo[a]pyrene + H+ + NADPH + O2 => pmet_HMR_6993  (cytosol)
   Genes: CYP3A43 or CYP3A5 or CYP2C18 or CYP1B1 or CYP2C9 or CYP2C8 or CYP1A1 or CYP3A4 or CYP3A7 or CYP2C19

25. (No1)
   2.1786e-05 prot_Q9HB55 [extracellular] + pmet_HMR_6993 [cytosol] => benzo[a]pyrene-7,8-oxide [cytosol] + H2O [cytosol] + NADP+ [cytosol]
   Genes: CYP3A43

26. (No1)
   benzo[a]pyrene-7,8-oxide [cytosol] + H2O [cytosol] + 0.00020745 prot_P07099 [extracellular] => benzo[a]pyrene-7,8-diol [cytosol]
   Genes: EPHX1

27. (arm)
   benzo[a]pyrene-7,8-diol + GSH + H+ => pmet_HMR_6998  (cytosol)
   Genes: MGST1 or GSTO2 or GSTP1 or MGST2 or GSTT2 or GSTM1 or GSTM5 or GSTM3 or MGST3 or GSTO1 or GSTM4 or GSTA4 or GSTA3 or GSTA5 or GSTK1 or GSTM2 or GSTA1 or GSTA2

28. (No1)
   2.0276e-07 prot_P10620 [extracellular] + pmet_HMR_6998 [cytosol] => 7,8-dihydro-7-hydroxy-8-S-glutathionyl-benzo[a]pyrene [cytosol] + H2O [cytosol]
   Genes: MGST1

29. (No2)
   2.0276e-07 prot_Q9H4Y5 [extracellular] + pmet_HMR_6998 [cytosol] => 7,8-dihydro-7-hydroxy-8-S-glutathionyl-benzo[a]pyrene [cytosol] + H2O [cytosol]
   Genes: GSTO2

30. (No3)
   2.0276e-07 prot_P09211 [extracellular] + pmet_HMR_6998 [cytosol] => 7,8-dihydro-7-hydroxy-8-S-glutathionyl-benzo[a]pyrene [cytosol] + H2O [cytosol]
   Genes: GSTP1

31. (No4)
   2.0276e-07 prot_Q99735 [extracellular] + pmet_HMR_6998 [cytosol] => 7,8-dihydro-7-hydroxy-8-S-glutathionyl-benzo[a]pyrene [cytosol] + H2O [cytosol]
   Genes: MGST2

32. (No5)
   2.0276e-07 prot_P09488 [extracellular] + pmet_HMR_6998 [cytosol] => 7,8-dihydro-7-hydroxy-8-S-glutathionyl-benzo[a]pyrene [cytosol] + H2O [cytosol]
   Genes: GSTM1

33. (No6)
   2.0276e-07 prot_P46439 [extracellular] + pmet_HMR_6998 [cytosol] => 7,8-dihydro-7-hydroxy-8-S-glutathionyl-benzo[a]pyrene [cytosol] + H2O [cytosol]
   Genes: GSTM5

34. (No7)
   2.0276e-07 prot_P21266 [extracellular] + pmet_HMR_6998 [cytosol] => 7,8-dihydro-7-hydroxy-8-S-glutathionyl-benzo[a]pyrene [cytosol] + H2O [cytosol]
   Genes: GSTM3

35. (No8)
   2.0276e-07 prot_O14880 [extracellular] + pmet_HMR_6998 [cytosol] => 7,8-dihydro-7-hydroxy-8-S-glutathionyl-benzo[a]pyrene [cytosol] + H2O [cytosol]
   Genes: MGST3

36. (No9)
   2.0276e-07 prot_P78417 [extracellular] + pmet_HMR_6998 [cytosol] => 7,8-dihydro-7-hydroxy-8-S-glutathionyl-benzo[a]pyrene [cytosol] + H2O [cytosol]
   Genes: GSTO1

37. (No10)
   2.0276e-07 prot_Q03013 [extracellular] + pmet_HMR_6998 [cytosol] => 7,8-dihydro-7-hydroxy-8-S-glutathionyl-benzo[a]pyrene [cytosol] + H2O [cytosol]
   Genes: GSTM4

38. (No11)
   2.0276e-07 prot_O15217 [extracellular] + pmet_HMR_6998 [cytosol] => 7,8-dihydro-7-hydroxy-8-S-glutathionyl-benzo[a]pyrene [cytosol] + H2O [cytosol]
   Genes: GSTA4

39. (No12)
   2.0276e-07 prot_Q16772 [extracellular] + pmet_HMR_6998 [cytosol] => 7,8-dihydro-7-hydroxy-8-S-glutathionyl-benzo[a]pyrene [cytosol] + H2O [cytosol]
   Genes: GSTA3

40. (No13)
   2.0276e-07 prot_Q7RTV2 [extracellular] + pmet_HMR_6998 [cytosol] => 7,8-dihydro-7-hydroxy-8-S-glutathionyl-benzo[a]pyrene [cytosol] + H2O [cytosol]
   Genes: GSTA5

41. (No14)
   2.0276e-07 prot_Q9Y2Q3 [extracellular] + pmet_HMR_6998 [cytosol] => 7,8-dihydro-7-hydroxy-8-S-glutathionyl-benzo[a]pyrene [cytosol] + H2O [cytosol]
   Genes: GSTK1

42. (No15)
   2.0276e-07 prot_P28161 [extracellular] + pmet_HMR_6998 [cytosol] => 7,8-dihydro-7-hydroxy-8-S-glutathionyl-benzo[a]pyrene [cytosol] + H2O [cytosol]
   Genes: GSTM2

43. (No16)
   2.0276e-07 prot_P08263 [extracellular] + pmet_HMR_6998 [cytosol] => 7,8-dihydro-7-hydroxy-8-S-glutathionyl-benzo[a]pyrene [cytosol] + H2O [cytosol]
   Genes: GSTA1

44. (No17)
   2.0276e-07 prot_P09210 [extracellular] + pmet_HMR_6998 [cytosol] => 7,8-dihydro-7-hydroxy-8-S-glutathionyl-benzo[a]pyrene [cytosol] + H2O [cytosol]
   Genes: GSTA2

45. (arm)
   benzo[a]pyrene-7,8-diol + H+ + NADPH + O2 => pmet_HMR_6999  (cytosol)
   Genes: CYP3A43 or CYP3A5 or CYP2C18 or CYP1B1 or CYP2C9 or CYP2C8 or CYP1A1 or CYP3A4 or CYP3A7 or CYP2C19

46. (No1)
   2.1786e-05 prot_Q9HB55 [extracellular] + pmet_HMR_6999 [cytosol] => benzo[a]pyrene-7,8-dihydrodiol-9,10-oxide [cytosol] + H2O [cytosol] + NADP+ [cytosol]
   Genes: CYP3A43

47. (No2)
   2.1786e-05 prot_P20815 [extracellular] + pmet_HMR_6999 [cytosol] => benzo[a]pyrene-7,8-dihydrodiol-9,10-oxide [cytosol] + H2O [cytosol] + NADP+ [cytosol]
   Genes: CYP3A5

48. (No3)
   2.1786e-05 prot_P33260 [extracellular] + pmet_HMR_6999 [cytosol] => benzo[a]pyrene-7,8-dihydrodiol-9,10-oxide [cytosol] + H2O [cytosol] + NADP+ [cytosol]
   Genes: CYP2C18

49. (No4)
   2.1786e-05 prot_Q16678 [extracellular] + pmet_HMR_6999 [cytosol] => benzo[a]pyrene-7,8-dihydrodiol-9,10-oxide [cytosol] + H2O [cytosol] + NADP+ [cytosol]
   Genes: CYP1B1

50. (No5)
   1.177e-05 prot_P11712 [extracellular] + pmet_HMR_6999 [cytosol] => benzo[a]pyrene-7,8-dihydrodiol-9,10-oxide [cytosol] + H2O [cytosol] + NADP+ [cytosol]
   Genes: CYP2C9

51. (No6)
   2.1786e-05 prot_P10632 [extracellular] + pmet_HMR_6999 [cytosol] => benzo[a]pyrene-7,8-dihydrodiol-9,10-oxide [cytosol] + H2O [cytosol] + NADP+ [cytosol]
   Genes: CYP2C8

52. (No7)
   2.1786e-05 prot_P04798 [extracellular] + pmet_HMR_6999 [cytosol] => benzo[a]pyrene-7,8-dihydrodiol-9,10-oxide [cytosol] + H2O [cytosol] + NADP+ [cytosol]
   Genes: CYP1A1

53. (No8)
   2.1786e-05 prot_P08684 [extracellular] + pmet_HMR_6999 [cytosol] => benzo[a]pyrene-7,8-dihydrodiol-9,10-oxide [cytosol] + H2O [cytosol] + NADP+ [cytosol]
   Genes: CYP3A4

54. (No9)
   2.1786e-05 prot_P24462 [extracellular] + pmet_HMR_6999 [cytosol] => benzo[a]pyrene-7,8-dihydrodiol-9,10-oxide [cytosol] + H2O [cytosol] + NADP+ [cytosol]
   Genes: CYP3A7

55. (No10)
   1.177e-05 prot_P33261 [extracellular] + pmet_HMR_6999 [cytosol] => benzo[a]pyrene-7,8-dihydrodiol-9,10-oxide [cytosol] + H2O [cytosol] + NADP+ [cytosol]
   Genes: CYP2C19

56. (reversible) (No1)
   benzo[a]pyrene-7,8-diol [cytosol] + 0.00020745 prot_P07099 [extracellular] => benzo[a]pyrene-7,8-oxide [cytosol] + H2O [cytosol]
   Genes: EPHX1

57. (No2)
   2.1786e-05 prot_P20815 [extracellular] + pmet_HMR_6993 [cytosol] => benzo[a]pyrene-7,8-oxide [cytosol] + H2O [cytosol] + NADP+ [cytosol]
   Genes: CYP3A5

58. (No3)
   2.1786e-05 prot_P33260 [extracellular] + pmet_HMR_6993 [cytosol] => benzo[a]pyrene-7,8-oxide [cytosol] + H2O [cytosol] + NADP+ [cytosol]
   Genes: CYP2C18

59. (No4)
   2.1786e-05 prot_Q16678 [extracellular] + pmet_HMR_6993 [cytosol] => benzo[a]pyrene-7,8-oxide [cytosol] + H2O [cytosol] + NADP+ [cytosol]
   Genes: CYP1B1

60. (No5)
   1.177e-05 prot_P11712 [extracellular] + pmet_HMR_6993 [cytosol] => benzo[a]pyrene-7,8-oxide [cytosol] + H2O [cytosol] + NADP+ [cytosol]
   Genes: CYP2C9

61. (No6)
   2.1786e-05 prot_P10632 [extracellular] + pmet_HMR_6993 [cytosol] => benzo[a]pyrene-7,8-oxide [cytosol] + H2O [cytosol] + NADP+ [cytosol]
   Genes: CYP2C8

62. (No7)
   2.1786e-05 prot_P04798 [extracellular] + pmet_HMR_6993 [cytosol] => benzo[a]pyrene-7,8-oxide [cytosol] + H2O [cytosol] + NADP+ [cytosol]
   Genes: CYP1A1

63. (No8)
   2.1786e-05 prot_P08684 [extracellular] + pmet_HMR_6993 [cytosol] => benzo[a]pyrene-7,8-oxide [cytosol] + H2O [cytosol] + NADP+ [cytosol]
   Genes: CYP3A4

64. (No9)
   2.1786e-05 prot_P24462 [extracellular] + pmet_HMR_6993 [cytosol] => benzo[a]pyrene-7,8-oxide [cytosol] + H2O [cytosol] + NADP+ [cytosol]
   Genes: CYP3A7

65. (No10)
   1.177e-05 prot_P33261 [extracellular] + pmet_HMR_6993 [cytosol] => benzo[a]pyrene-7,8-oxide [cytosol] + H2O [cytosol] + NADP+ [cytosol]
   Genes: CYP2C19

66. (arm)
   benzo[a]pyrene + H+ + NADPH + O2 => pmet_HMR_6994  (cytosol)
   Genes: CYP3A43 or CYP3A5 or CYP2C18 or CYP1B1 or CYP2C9 or CYP2C8 or CYP1A1 or CYP3A4 or CYP3A7 or CYP2C19

67. (No1)
   2.1786e-05 prot_Q9HB55 [extracellular] + pmet_HMR_6994 [cytosol] => benzo[a]pyrene-4,5-oxide [cytosol] + H2O [cytosol] + NADP+ [cytosol]
   Genes: CYP3A43

68. (reversible) (arm)
   benzo[a]pyrene-4,5-oxide + GSH + H+ => pmet_HMR_6995_REV  (cytosol)
   Genes: MGST1 or GSTO2 or GSTP1 or MGST2 or GSTT2 or GSTM1 or GSTM5 or GSTM3 or MGST3 or GSTO1 or GSTM4 or GSTA4 or GSTA3 or GSTA5 or GSTK1 or GSTM2 or GSTA1 or GSTA2

69. (reversible) (No1)
   2.0276e-07 prot_P10620 [extracellular] + pmet_HMR_6995_REV [cytosol] => 4,5-dihydro-4-hydroxy-5-S-glutathionyl-benzo[a]pyrene [cytosol]
   Genes: MGST1

70. (arm)
   4,5-dihydro-4-hydroxy-5-S-glutathionyl-benzo[a]pyrene => pmet_HMR_6995  (cytosol)
   Genes: MGST1 or GSTO2 or GSTP1 or MGST2 or GSTT2 or GSTM1 or GSTM5 or GSTM3 or MGST3 or GSTO1 or GSTM4 or GSTA4 or GSTA3 or GSTA5 or GSTK1 or GSTM2 or GSTA1 or GSTA2

71. (No1)
   2.8935e-08 prot_P10620 [extracellular] + pmet_HMR_6995 [cytosol] => benzo[a]pyrene-4,5-oxide [cytosol] + GSH [cytosol] + H+ [cytosol]
   Genes: MGST1

72. (arm)
   (1R,2S)-naphthalene 1,2-oxide + GSH => pmet_HMR_7003  (cytosol)
   Genes: MGST1 or GSTO2 or GSTP1 or MGST2 or GSTT2 or GSTM1 or GSTM5 or GSTM3 or MGST3 or GSTO1 or GSTM4 or GSTA4 or GSTA3 or GSTA5 or GSTK1 or GSTM2 or GSTA1 or GSTA2

73. (No1)
   2.0276e-07 prot_P10620 [extracellular] + pmet_HMR_7003 [cytosol] => (1R)-hydroxy-(2R)-glutathionyl-1,2-dihydronaphthalene [cytosol] + H+ [cytosol]
   Genes: MGST1

74. (No2)
   2.0276e-07 prot_Q9H4Y5 [extracellular] + pmet_HMR_7003 [cytosol] => (1R)-hydroxy-(2R)-glutathionyl-1,2-dihydronaphthalene [cytosol] + H+ [cytosol]
   Genes: GSTO2

75. (No3)
   2.0276e-07 prot_P09211 [extracellular] + pmet_HMR_7003 [cytosol] => (1R)-hydroxy-(2R)-glutathionyl-1,2-dihydronaphthalene [cytosol] + H+ [cytosol]
   Genes: GSTP1

76. (No4)
   2.0276e-07 prot_Q99735 [extracellular] + pmet_HMR_7003 [cytosol] => (1R)-hydroxy-(2R)-glutathionyl-1,2-dihydronaphthalene [cytosol] + H+ [cytosol]
   Genes: MGST2

77. (No5)
   2.0276e-07 prot_P09488 [extracellular] + pmet_HMR_7003 [cytosol] => (1R)-hydroxy-(2R)-glutathionyl-1,2-dihydronaphthalene [cytosol] + H+ [cytosol]
   Genes: GSTM1

78. (No6)
   2.0276e-07 prot_P46439 [extracellular] + pmet_HMR_7003 [cytosol] => (1R)-hydroxy-(2R)-glutathionyl-1,2-dihydronaphthalene [cytosol] + H+ [cytosol]
   Genes: GSTM5

79. (No7)
   2.0276e-07 prot_P21266 [extracellular] + pmet_HMR_7003 [cytosol] => (1R)-hydroxy-(2R)-glutathionyl-1,2-dihydronaphthalene [cytosol] + H+ [cytosol]
   Genes: GSTM3

80. (No8)
   2.0276e-07 prot_O14880 [extracellular] + pmet_HMR_7003 [cytosol] => (1R)-hydroxy-(2R)-glutathionyl-1,2-dihydronaphthalene [cytosol] + H+ [cytosol]
   Genes: MGST3

81. (No9)
   2.0276e-07 prot_P78417 [extracellular] + pmet_HMR_7003 [cytosol] => (1R)-hydroxy-(2R)-glutathionyl-1,2-dihydronaphthalene [cytosol] + H+ [cytosol]
   Genes: GSTO1

82. (No10)
   2.0276e-07 prot_Q03013 [extracellular] + pmet_HMR_7003 [cytosol] => (1R)-hydroxy-(2R)-glutathionyl-1,2-dihydronaphthalene [cytosol] + H+ [cytosol]
   Genes: GSTM4

83. (No11)
   2.0276e-07 prot_O15217 [extracellular] + pmet_HMR_7003 [cytosol] => (1R)-hydroxy-(2R)-glutathionyl-1,2-dihydronaphthalene [cytosol] + H+ [cytosol]
   Genes: GSTA4

84. (No12)
   2.0276e-07 prot_Q16772 [extracellular] + pmet_HMR_7003 [cytosol] => (1R)-hydroxy-(2R)-glutathionyl-1,2-dihydronaphthalene [cytosol] + H+ [cytosol]
   Genes: GSTA3

85. (No13)
   2.0276e-07 prot_Q7RTV2 [extracellular] + pmet_HMR_7003 [cytosol] => (1R)-hydroxy-(2R)-glutathionyl-1,2-dihydronaphthalene [cytosol] + H+ [cytosol]
   Genes: GSTA5

86. (No14)
   2.0276e-07 prot_Q9Y2Q3 [extracellular] + pmet_HMR_7003 [cytosol] => (1R)-hydroxy-(2R)-glutathionyl-1,2-dihydronaphthalene [cytosol] + H+ [cytosol]
   Genes: GSTK1

87. (No15)
   2.0276e-07 prot_P28161 [extracellular] + pmet_HMR_7003 [cytosol] => (1R)-hydroxy-(2R)-glutathionyl-1,2-dihydronaphthalene [cytosol] + H+ [cytosol]
   Genes: GSTM2

88. (No16)
   2.0276e-07 prot_P08263 [extracellular] + pmet_HMR_7003 [cytosol] => (1R)-hydroxy-(2R)-glutathionyl-1,2-dihydronaphthalene [cytosol] + H+ [cytosol]
   Genes: GSTA1

89. (No17)
   2.0276e-07 prot_P09210 [extracellular] + pmet_HMR_7003 [cytosol] => (1R)-hydroxy-(2R)-glutathionyl-1,2-dihydronaphthalene [cytosol] + H+ [cytosol]
   Genes: GSTA2

90. (arm)
   (1S,2R)-naphthalene 1,2-oxide + GSH => pmet_HMR_7013  (cytosol)
   Genes: MGST1 or GSTO2 or GSTP1 or MGST2 or GSTT2 or GSTM1 or GSTM5 or GSTM3 or MGST3 or GSTO1 or GSTM4 or GSTA4 or GSTA3 or GSTA5 or GSTK1 or GSTM2 or GSTA1 or GSTA2

91. (No1)
   2.0276e-07 prot_P10620 [extracellular] + pmet_HMR_7013 [cytosol] => (1S)-hydroxy-(2S)-glutathionyl-1,2-dihydronaphthalene [cytosol] + H+ [cytosol]
   Genes: MGST1

92. (No2)
   2.0276e-07 prot_Q9H4Y5 [extracellular] + pmet_HMR_7013 [cytosol] => (1S)-hydroxy-(2S)-glutathionyl-1,2-dihydronaphthalene [cytosol] + H+ [cytosol]
   Genes: GSTO2

93. (No3)
   2.0276e-07 prot_P09211 [extracellular] + pmet_HMR_7013 [cytosol] => (1S)-hydroxy-(2S)-glutathionyl-1,2-dihydronaphthalene [cytosol] + H+ [cytosol]
   Genes: GSTP1

94. (No4)
   2.0276e-07 prot_Q99735 [extracellular] + pmet_HMR_7013 [cytosol] => (1S)-hydroxy-(2S)-glutathionyl-1,2-dihydronaphthalene [cytosol] + H+ [cytosol]
   Genes: MGST2

95. (No5)
   2.0276e-07 prot_P09488 [extracellular] + pmet_HMR_7013 [cytosol] => (1S)-hydroxy-(2S)-glutathionyl-1,2-dihydronaphthalene [cytosol] + H+ [cytosol]
   Genes: GSTM1

96. (No6)
   2.0276e-07 prot_P46439 [extracellular] + pmet_HMR_7013 [cytosol] => (1S)-hydroxy-(2S)-glutathionyl-1,2-dihydronaphthalene [cytosol] + H+ [cytosol]
   Genes: GSTM5

97. (No7)
   2.0276e-07 prot_P21266 [extracellular] + pmet_HMR_7013 [cytosol] => (1S)-hydroxy-(2S)-glutathionyl-1,2-dihydronaphthalene [cytosol] + H+ [cytosol]
   Genes: GSTM3

98. (No8)
   2.0276e-07 prot_O14880 [extracellular] + pmet_HMR_7013 [cytosol] => (1S)-hydroxy-(2S)-glutathionyl-1,2-dihydronaphthalene [cytosol] + H+ [cytosol]
   Genes: MGST3

99. (No9)
   2.0276e-07 prot_P78417 [extracellular] + pmet_HMR_7013 [cytosol] => (1S)-hydroxy-(2S)-glutathionyl-1,2-dihydronaphthalene [cytosol] + H+ [cytosol]
   Genes: GSTO1

100. (No10)
   2.0276e-07 prot_Q03013 [extracellular] + pmet_HMR_7013 [cytosol] => (1S)-hydroxy-(2S)-glutathionyl-1,2-dihydronaphthalene [cytosol] + H+ [cytosol]
   Genes: GSTM4

101. (No11)
   2.0276e-07 prot_O15217 [extracellular] + pmet_HMR_7013 [cytosol] => (1S)-hydroxy-(2S)-glutathionyl-1,2-dihydronaphthalene [cytosol] + H+ [cytosol]
   Genes: GSTA4

102. (No12)
   2.0276e-07 prot_Q16772 [extracellular] + pmet_HMR_7013 [cytosol] => (1S)-hydroxy-(2S)-glutathionyl-1,2-dihydronaphthalene [cytosol] + H+ [cytosol]
   Genes: GSTA3

103. (No13)
   2.0276e-07 prot_Q7RTV2 [extracellular] + pmet_HMR_7013 [cytosol] => (1S)-hydroxy-(2S)-glutathionyl-1,2-dihydronaphthalene [cytosol] + H+ [cytosol]
   Genes: GSTA5

104. (No14)
   2.0276e-07 prot_Q9Y2Q3 [extracellular] + pmet_HMR_7013 [cytosol] => (1S)-hydroxy-(2S)-glutathionyl-1,2-dihydronaphthalene [cytosol] + H+ [cytosol]
   Genes: GSTK1

105. (No15)
   2.0276e-07 prot_P28161 [extracellular] + pmet_HMR_7013 [cytosol] => (1S)-hydroxy-(2S)-glutathionyl-1,2-dihydronaphthalene [cytosol] + H+ [cytosol]
   Genes: GSTM2

106. (No16)
   2.0276e-07 prot_P08263 [extracellular] + pmet_HMR_7013 [cytosol] => (1S)-hydroxy-(2S)-glutathionyl-1,2-dihydronaphthalene [cytosol] + H+ [cytosol]
   Genes: GSTA1

107. (No17)
   2.0276e-07 prot_P09210 [extracellular] + pmet_HMR_7013 [cytosol] => (1S)-hydroxy-(2S)-glutathionyl-1,2-dihydronaphthalene [cytosol] + H+ [cytosol]
   Genes: GSTA2

108. (arm)
   aflatoxin B1-exo-8,9-epoxide + GSH + H+ => pmet_HMR_7022  (cytosol)
   Genes: MGST1 or GSTO2 or GSTP1 or MGST2 or GSTT2 or GSTM1 or GSTM5 or GSTM3 or MGST3 or GSTO1 or GSTM4 or GSTA4 or GSTA3 or GSTA5 or GSTK1 or GSTM2 or GSTA1 or GSTA2

109. (No1)
   2.0276e-07 prot_P10620 [extracellular] + pmet_HMR_7022 [cytosol] => aflatoxin B1-exo-8,9-epoxide-GSH [cytosol]
   Genes: MGST1

110. (No2)
   2.0276e-07 prot_Q9H4Y5 [extracellular] + pmet_HMR_7022 [cytosol] => aflatoxin B1-exo-8,9-epoxide-GSH [cytosol]
   Genes: GSTO2

111. (No3)
   2.0276e-07 prot_P09211 [extracellular] + pmet_HMR_7022 [cytosol] => aflatoxin B1-exo-8,9-epoxide-GSH [cytosol]
   Genes: GSTP1

112. (No4)
   2.0276e-07 prot_Q99735 [extracellular] + pmet_HMR_7022 [cytosol] => aflatoxin B1-exo-8,9-epoxide-GSH [cytosol]
   Genes: MGST2

113. (No5)
   2.0276e-07 prot_P09488 [extracellular] + pmet_HMR_7022 [cytosol] => aflatoxin B1-exo-8,9-epoxide-GSH [cytosol]
   Genes: GSTM1

114. (No6)
   2.0276e-07 prot_P46439 [extracellular] + pmet_HMR_7022 [cytosol] => aflatoxin B1-exo-8,9-epoxide-GSH [cytosol]
   Genes: GSTM5

115. (No7)
   2.0276e-07 prot_P21266 [extracellular] + pmet_HMR_7022 [cytosol] => aflatoxin B1-exo-8,9-epoxide-GSH [cytosol]
   Genes: GSTM3

116. (No8)
   2.0276e-07 prot_O14880 [extracellular] + pmet_HMR_7022 [cytosol] => aflatoxin B1-exo-8,9-epoxide-GSH [cytosol]
   Genes: MGST3

117. (No9)
   2.0276e-07 prot_P78417 [extracellular] + pmet_HMR_7022 [cytosol] => aflatoxin B1-exo-8,9-epoxide-GSH [cytosol]
   Genes: GSTO1

118. (No10)
   2.0276e-07 prot_Q03013 [extracellular] + pmet_HMR_7022 [cytosol] => aflatoxin B1-exo-8,9-epoxide-GSH [cytosol]
   Genes: GSTM4

119. (No11)
   2.0276e-07 prot_O15217 [extracellular] + pmet_HMR_7022 [cytosol] => aflatoxin B1-exo-8,9-epoxide-GSH [cytosol]
   Genes: GSTA4

120. (No12)
   2.0276e-07 prot_Q16772 [extracellular] + pmet_HMR_7022 [cytosol] => aflatoxin B1-exo-8,9-epoxide-GSH [cytosol]
   Genes: GSTA3

121. (No13)
   2.0276e-07 prot_Q7RTV2 [extracellular] + pmet_HMR_7022 [cytosol] => aflatoxin B1-exo-8,9-epoxide-GSH [cytosol]
   Genes: GSTA5

122. (No14)
   2.0276e-07 prot_Q9Y2Q3 [extracellular] + pmet_HMR_7022 [cytosol] => aflatoxin B1-exo-8,9-epoxide-GSH [cytosol]
   Genes: GSTK1

123. (No15)
   2.0276e-07 prot_P28161 [extracellular] + pmet_HMR_7022 [cytosol] => aflatoxin B1-exo-8,9-epoxide-GSH [cytosol]
   Genes: GSTM2

124. (No16)
   2.0276e-07 prot_P08263 [extracellular] + pmet_HMR_7022 [cytosol] => aflatoxin B1-exo-8,9-epoxide-GSH [cytosol]
   Genes: GSTA1

125. (No17)
   2.0276e-07 prot_P09210 [extracellular] + pmet_HMR_7022 [cytosol] => aflatoxin B1-exo-8,9-epoxide-GSH [cytosol]
   Genes: GSTA2

126. (arm)
   GSH + trichloroethene => pmet_HMR_7029  (cytosol)
   Genes: MGST1 or GSTO2 or GSTP1 or MGST2 or GSTT2 or GSTM1 or GSTM5 or GSTM3 or MGST3 or GSTO1 or GSTM4 or GSTA4 or GSTA3 or GSTA5 or GSTK1 or GSTM2 or GSTA1 or GSTA2

127. (No1)
   2.0276e-07 prot_P10620 [extracellular] + pmet_HMR_7029 [cytosol] => hydrochloride [cytosol] + S-(1,2-dichlorovinyl)glutathione [cytosol]
   Genes: MGST1

128. (No2)
   2.0276e-07 prot_Q9H4Y5 [extracellular] + pmet_HMR_7029 [cytosol] => hydrochloride [cytosol] + S-(1,2-dichlorovinyl)glutathione [cytosol]
   Genes: GSTO2

129. (No3)
   2.0276e-07 prot_P09211 [extracellular] + pmet_HMR_7029 [cytosol] => hydrochloride [cytosol] + S-(1,2-dichlorovinyl)glutathione [cytosol]
   Genes: GSTP1

130. (No4)
   2.0276e-07 prot_Q99735 [extracellular] + pmet_HMR_7029 [cytosol] => hydrochloride [cytosol] + S-(1,2-dichlorovinyl)glutathione [cytosol]
   Genes: MGST2

131. (No5)
   2.0276e-07 prot_P09488 [extracellular] + pmet_HMR_7029 [cytosol] => hydrochloride [cytosol] + S-(1,2-dichlorovinyl)glutathione [cytosol]
   Genes: GSTM1

132. (No6)
   2.0276e-07 prot_P46439 [extracellular] + pmet_HMR_7029 [cytosol] => hydrochloride [cytosol] + S-(1,2-dichlorovinyl)glutathione [cytosol]
   Genes: GSTM5

133. (No7)
   2.0276e-07 prot_P21266 [extracellular] + pmet_HMR_7029 [cytosol] => hydrochloride [cytosol] + S-(1,2-dichlorovinyl)glutathione [cytosol]
   Genes: GSTM3

134. (No8)
   2.0276e-07 prot_O14880 [extracellular] + pmet_HMR_7029 [cytosol] => hydrochloride [cytosol] + S-(1,2-dichlorovinyl)glutathione [cytosol]
   Genes: MGST3

135. (No9)
   2.0276e-07 prot_P78417 [extracellular] + pmet_HMR_7029 [cytosol] => hydrochloride [cytosol] + S-(1,2-dichlorovinyl)glutathione [cytosol]
   Genes: GSTO1

136. (No10)
   2.0276e-07 prot_Q03013 [extracellular] + pmet_HMR_7029 [cytosol] => hydrochloride [cytosol] + S-(1,2-dichlorovinyl)glutathione [cytosol]
   Genes: GSTM4

137. (No11)
   2.0276e-07 prot_O15217 [extracellular] + pmet_HMR_7029 [cytosol] => hydrochloride [cytosol] + S-(1,2-dichlorovinyl)glutathione [cytosol]
   Genes: GSTA4

138. (No12)
   2.0276e-07 prot_Q16772 [extracellular] + pmet_HMR_7029 [cytosol] => hydrochloride [cytosol] + S-(1,2-dichlorovinyl)glutathione [cytosol]
   Genes: GSTA3

139. (No13)
   2.0276e-07 prot_Q7RTV2 [extracellular] + pmet_HMR_7029 [cytosol] => hydrochloride [cytosol] + S-(1,2-dichlorovinyl)glutathione [cytosol]
   Genes: GSTA5

140. (No14)
   2.0276e-07 prot_Q9Y2Q3 [extracellular] + pmet_HMR_7029 [cytosol] => hydrochloride [cytosol] + S-(1,2-dichlorovinyl)glutathione [cytosol]
   Genes: GSTK1

141. (No15)
   2.0276e-07 prot_P28161 [extracellular] + pmet_HMR_7029 [cytosol] => hydrochloride [cytosol] + S-(1,2-dichlorovinyl)glutathione [cytosol]
   Genes: GSTM2

142. (No16)
   2.0276e-07 prot_P08263 [extracellular] + pmet_HMR_7029 [cytosol] => hydrochloride [cytosol] + S-(1,2-dichlorovinyl)glutathione [cytosol]
   Genes: GSTA1

143. (No17)
   2.0276e-07 prot_P09210 [extracellular] + pmet_HMR_7029 [cytosol] => hydrochloride [cytosol] + S-(1,2-dichlorovinyl)glutathione [cytosol]
   Genes: GSTA2

144. (arm)
   bromobenzene-3,4-oxide + GSH + H+ => pmet_HMR_7041  (cytosol)
   Genes: MGST1 or GSTO2 or GSTP1 or MGST2 or GSTT2 or GSTM1 or GSTM5 or GSTM3 or MGST3 or GSTO1 or GSTM4 or GSTA4 or GSTA3 or GSTA5 or GSTK1 or GSTM2 or GSTA1 or GSTA2

145. (No1)
   2.0276e-07 prot_P10620 [extracellular] + pmet_HMR_7041 [cytosol] => 3,4-dihydro-3-hydroxy-4-S-glutathionyl bromobenzene [cytosol]
   Genes: MGST1

146. (No2)
   2.0276e-07 prot_Q9H4Y5 [extracellular] + pmet_HMR_7041 [cytosol] => 3,4-dihydro-3-hydroxy-4-S-glutathionyl bromobenzene [cytosol]
   Genes: GSTO2

147. (No3)
   2.0276e-07 prot_P09211 [extracellular] + pmet_HMR_7041 [cytosol] => 3,4-dihydro-3-hydroxy-4-S-glutathionyl bromobenzene [cytosol]
   Genes: GSTP1

148. (No4)
   2.0276e-07 prot_Q99735 [extracellular] + pmet_HMR_7041 [cytosol] => 3,4-dihydro-3-hydroxy-4-S-glutathionyl bromobenzene [cytosol]
   Genes: MGST2

149. (No5)
   2.0276e-07 prot_P09488 [extracellular] + pmet_HMR_7041 [cytosol] => 3,4-dihydro-3-hydroxy-4-S-glutathionyl bromobenzene [cytosol]
   Genes: GSTM1

150. (No6)
   2.0276e-07 prot_P46439 [extracellular] + pmet_HMR_7041 [cytosol] => 3,4-dihydro-3-hydroxy-4-S-glutathionyl bromobenzene [cytosol]
   Genes: GSTM5

151. (No7)
   2.0276e-07 prot_P21266 [extracellular] + pmet_HMR_7041 [cytosol] => 3,4-dihydro-3-hydroxy-4-S-glutathionyl bromobenzene [cytosol]
   Genes: GSTM3

152. (No8)
   2.0276e-07 prot_O14880 [extracellular] + pmet_HMR_7041 [cytosol] => 3,4-dihydro-3-hydroxy-4-S-glutathionyl bromobenzene [cytosol]
   Genes: MGST3

153. (No9)
   2.0276e-07 prot_P78417 [extracellular] + pmet_HMR_7041 [cytosol] => 3,4-dihydro-3-hydroxy-4-S-glutathionyl bromobenzene [cytosol]
   Genes: GSTO1

154. (No10)
   2.0276e-07 prot_Q03013 [extracellular] + pmet_HMR_7041 [cytosol] => 3,4-dihydro-3-hydroxy-4-S-glutathionyl bromobenzene [cytosol]
   Genes: GSTM4

155. (No11)
   2.0276e-07 prot_O15217 [extracellular] + pmet_HMR_7041 [cytosol] => 3,4-dihydro-3-hydroxy-4-S-glutathionyl bromobenzene [cytosol]
   Genes: GSTA4

156. (No12)
   2.0276e-07 prot_Q16772 [extracellular] + pmet_HMR_7041 [cytosol] => 3,4-dihydro-3-hydroxy-4-S-glutathionyl bromobenzene [cytosol]
   Genes: GSTA3

157. (No13)
   2.0276e-07 prot_Q7RTV2 [extracellular] + pmet_HMR_7041 [cytosol] => 3,4-dihydro-3-hydroxy-4-S-glutathionyl bromobenzene [cytosol]
   Genes: GSTA5

158. (No14)
   2.0276e-07 prot_Q9Y2Q3 [extracellular] + pmet_HMR_7041 [cytosol] => 3,4-dihydro-3-hydroxy-4-S-glutathionyl bromobenzene [cytosol]
   Genes: GSTK1

159. (No15)
   2.0276e-07 prot_P28161 [extracellular] + pmet_HMR_7041 [cytosol] => 3,4-dihydro-3-hydroxy-4-S-glutathionyl bromobenzene [cytosol]
   Genes: GSTM2

160. (No16)
   2.0276e-07 prot_P08263 [extracellular] + pmet_HMR_7041 [cytosol] => 3,4-dihydro-3-hydroxy-4-S-glutathionyl bromobenzene [cytosol]
   Genes: GSTA1

161. (No17)
   2.0276e-07 prot_P09210 [extracellular] + pmet_HMR_7041 [cytosol] => 3,4-dihydro-3-hydroxy-4-S-glutathionyl bromobenzene [cytosol]
   Genes: GSTA2

162. (arm)
   bromobenzene-2,3-oxide + GSH + H+ => pmet_HMR_7050  (cytosol)
   Genes: MGST1 or GSTO2 or GSTP1 or MGST2 or GSTT2 or GSTM1 or GSTM5 or GSTM3 or MGST3 or GSTO1 or GSTM4 or GSTA4 or GSTA3 or GSTA5 or GSTK1 or GSTM2 or GSTA1 or GSTA2

163. (No1)
   2.0276e-07 prot_P10620 [extracellular] + pmet_HMR_7050 [cytosol] => 2,3-dihydro-2-S-glutathionyl-3-hydroxy bromobenzene [cytosol]
   Genes: MGST1

164. (No2)
   2.0276e-07 prot_Q9H4Y5 [extracellular] + pmet_HMR_7050 [cytosol] => 2,3-dihydro-2-S-glutathionyl-3-hydroxy bromobenzene [cytosol]
   Genes: GSTO2

165. (No3)
   2.0276e-07 prot_P09211 [extracellular] + pmet_HMR_7050 [cytosol] => 2,3-dihydro-2-S-glutathionyl-3-hydroxy bromobenzene [cytosol]
   Genes: GSTP1

166. (No4)
   2.0276e-07 prot_Q99735 [extracellular] + pmet_HMR_7050 [cytosol] => 2,3-dihydro-2-S-glutathionyl-3-hydroxy bromobenzene [cytosol]
   Genes: MGST2

167. (No5)
   2.0276e-07 prot_P09488 [extracellular] + pmet_HMR_7050 [cytosol] => 2,3-dihydro-2-S-glutathionyl-3-hydroxy bromobenzene [cytosol]
   Genes: GSTM1

168. (No6)
   2.0276e-07 prot_P46439 [extracellular] + pmet_HMR_7050 [cytosol] => 2,3-dihydro-2-S-glutathionyl-3-hydroxy bromobenzene [cytosol]
   Genes: GSTM5

169. (No7)
   2.0276e-07 prot_P21266 [extracellular] + pmet_HMR_7050 [cytosol] => 2,3-dihydro-2-S-glutathionyl-3-hydroxy bromobenzene [cytosol]
   Genes: GSTM3

170. (No8)
   2.0276e-07 prot_O14880 [extracellular] + pmet_HMR_7050 [cytosol] => 2,3-dihydro-2-S-glutathionyl-3-hydroxy bromobenzene [cytosol]
   Genes: MGST3

171. (No9)
   2.0276e-07 prot_P78417 [extracellular] + pmet_HMR_7050 [cytosol] => 2,3-dihydro-2-S-glutathionyl-3-hydroxy bromobenzene [cytosol]
   Genes: GSTO1

172. (No10)
   2.0276e-07 prot_Q03013 [extracellular] + pmet_HMR_7050 [cytosol] => 2,3-dihydro-2-S-glutathionyl-3-hydroxy bromobenzene [cytosol]
   Genes: GSTM4

173. (No11)
   2.0276e-07 prot_O15217 [extracellular] + pmet_HMR_7050 [cytosol] => 2,3-dihydro-2-S-glutathionyl-3-hydroxy bromobenzene [cytosol]
   Genes: GSTA4

174. (No12)
   2.0276e-07 prot_Q16772 [extracellular] + pmet_HMR_7050 [cytosol] => 2,3-dihydro-2-S-glutathionyl-3-hydroxy bromobenzene [cytosol]
   Genes: GSTA3

175. (No13)
   2.0276e-07 prot_Q7RTV2 [extracellular] + pmet_HMR_7050 [cytosol] => 2,3-dihydro-2-S-glutathionyl-3-hydroxy bromobenzene [cytosol]
   Genes: GSTA5

176. (No14)
   2.0276e-07 prot_Q9Y2Q3 [extracellular] + pmet_HMR_7050 [cytosol] => 2,3-dihydro-2-S-glutathionyl-3-hydroxy bromobenzene [cytosol]
   Genes: GSTK1

177. (No15)
   2.0276e-07 prot_P28161 [extracellular] + pmet_HMR_7050 [cytosol] => 2,3-dihydro-2-S-glutathionyl-3-hydroxy bromobenzene [cytosol]
   Genes: GSTM2

178. (No16)
   2.0276e-07 prot_P08263 [extracellular] + pmet_HMR_7050 [cytosol] => 2,3-dihydro-2-S-glutathionyl-3-hydroxy bromobenzene [cytosol]
   Genes: GSTA1

179. (No17)
   2.0276e-07 prot_P09210 [extracellular] + pmet_HMR_7050 [cytosol] => 2,3-dihydro-2-S-glutathionyl-3-hydroxy bromobenzene [cytosol]
   Genes: GSTA2

180. (arm)
   1-nitronaphthalene-5,6-oxide + GSH + H+ => pmet_HMR_7079  (cytosol)
   Genes: MGST1 or GSTO2 or GSTP1 or MGST2 or GSTT2 or GSTM1 or GSTM5 or GSTM3 or MGST3 or GSTO1 or GSTM4 or GSTA4 or GSTA3 or GSTA5 or GSTK1 or GSTM2 or GSTA1 or GSTA2

181. (No1)
   2.0276e-07 prot_P10620 [extracellular] + pmet_HMR_7079 [cytosol] => 1-nitro-5-hydroxy-6-glutathionyl-5,6-dihydronaphthalene [cytosol]
   Genes: MGST1

182. (No2)
   2.0276e-07 prot_Q9H4Y5 [extracellular] + pmet_HMR_7079 [cytosol] => 1-nitro-5-hydroxy-6-glutathionyl-5,6-dihydronaphthalene [cytosol]
   Genes: GSTO2

183. (No3)
   2.0276e-07 prot_P09211 [extracellular] + pmet_HMR_7079 [cytosol] => 1-nitro-5-hydroxy-6-glutathionyl-5,6-dihydronaphthalene [cytosol]
   Genes: GSTP1

184. (No4)
   2.0276e-07 prot_Q99735 [extracellular] + pmet_HMR_7079 [cytosol] => 1-nitro-5-hydroxy-6-glutathionyl-5,6-dihydronaphthalene [cytosol]
   Genes: MGST2

185. (No5)
   2.0276e-07 prot_P09488 [extracellular] + pmet_HMR_7079 [cytosol] => 1-nitro-5-hydroxy-6-glutathionyl-5,6-dihydronaphthalene [cytosol]
   Genes: GSTM1

186. (No6)
   2.0276e-07 prot_P46439 [extracellular] + pmet_HMR_7079 [cytosol] => 1-nitro-5-hydroxy-6-glutathionyl-5,6-dihydronaphthalene [cytosol]
   Genes: GSTM5

187. (No7)
   2.0276e-07 prot_P21266 [extracellular] + pmet_HMR_7079 [cytosol] => 1-nitro-5-hydroxy-6-glutathionyl-5,6-dihydronaphthalene [cytosol]
   Genes: GSTM3

188. (No8)
   2.0276e-07 prot_O14880 [extracellular] + pmet_HMR_7079 [cytosol] => 1-nitro-5-hydroxy-6-glutathionyl-5,6-dihydronaphthalene [cytosol]
   Genes: MGST3

189. (No9)
   2.0276e-07 prot_P78417 [extracellular] + pmet_HMR_7079 [cytosol] => 1-nitro-5-hydroxy-6-glutathionyl-5,6-dihydronaphthalene [cytosol]
   Genes: GSTO1

Subsystem: Metabolism of xenobiotics by cytochrome P450